One subsystem of LS483372 (sDiegoMart/coralme), a genome-scale metabolic model of an organism or community that the file does not name: 3 reactions and 3 genes.
The model file names no subsystems; reactions are grouped by the subsystem or pathway that their identifiers have in BiGG, VMH, KEGG or MetaCyc, so a group may be only a fragment of its pathway.

1. Hydroxyisourate hydrolase, EC 3.5.2.17
   H2O + 5-Hydroxyisourate ⇌ 5-Hydroxy-2-oxo-4-ureido-2,5-dihydro-1H-imidazole-5-carboxylate  (cytosol)
   Genes: G_PA14_44820 [NCTC10038_04256]
   Rhea 23736, 23737; KEGG R06601; MetaNetX MNXR100652

2. 2 oxo 4 hydroxy 4 carboxy 5 ureidoimidazoline decarboxylase  alltn R producing
   H+ + 5-Hydroxy-2-oxo-4-ureido-2,5-dihydro-1H-imidazole-5-carboxylate → CO2 + Allantoin  (cytosol)
   Genes: G_PA_s0001 [PA_s0001]

3. 5-Hydroxy-2-oxo-4-ureido-2,5-dihydro-1H-imidazole-5-carboxylate decarboxylase, spontaneous
   H+ + 5-Hydroxy-2-oxo-4-ureido-2,5-dihydro-1H-imidazole-5-carboxylate → CO2 + Allantoin  (cytosol)
   Genes: G_PA14_44840 [NCTC10038_04258]

Genes: G_PA14_44820, G_PA_s0001, G_PA14_44840

Subsystem: Alternate Carbon and Nitrogen source, Nucleotide Metabolism